AGORA2 Acinetobacter junii CIP 107470: Sulfur metabolism
Organism: Acinetobacter junii CIP 107470
12 reactions and 18 genes.

- S-Alkyl-L-cysteine S-oxide <=> 2-aminoacrylic acid + Alkyl sulfenate in the cytosol. S-Alkyl-L-cysteine S-oxide alkyl-sulfenate-lyase, encoded by F953_RS04685.
- Menaquinol 8 + Phosphoadenosine phosphosulfate => 2 proton + Menaquinone 8 + adenosine 3,5-bismonophosphate(4-) + Sulfite in the cytosol. Adenosine phosphosulfate reductase (Menaquinol) (EC 1.8.4.8), encoded by 1217666.3.697_12.peg.
- 5 proton + 3 Nicotinamide adenine dinucleotide phosphate - reduced + Sulfite => 3 Water + Hydrogen sulfide + 3 Nicotinamide adenine dinucleotide phosphate in the cytosol. sulfite reductase (NADPH2) (EC 1.8.1.2), encoded by 1217666.3.770_14.peg.
- 2 Aryl thiol + Hydroperoxide <=> Water + alcohol + Oxidized thiol-containing reductant (R-S-S-R) in the cytosol. thiol-containing-reductant:hydroperoxide oxidoreductase, encoded by WP_004914115.1 or WP_004662563.1 or H2677_RS04955 [WP_004913517.1].
- Acetoacetate + Coenzyme M + Nicotinamide adenine dinucleotide phosphate <=> Carbon dioxide + Nicotinamide adenine dinucleotide phosphate - reduced + 2-(2-Oxopropylthio)ethanesulfonate in the cytosol. 2-mercaptoethanesulfonate,acetoacetate:NADP+ oxidoreductase, encoded by WP_004913937.1.
- Water + S-Methyl-3-phospho-1-thio-D-glycerate <=> proton + S-Methyl-1-thio-D-glycerate + hydrogenphosphate in the cytosol. S-Methyl-3-phospho-1-thio-D-glycerate phosphohydrolase, encoded by F953_RS17070 or WP_004907316.1 or F953_RS13080.
- hydrogenphosphate + Sulfoacetaldehyde => Acetyl phosphate + proton + Sulfite in the cytosol. Sulfoacetaldehyde acetyltransferase (EC 2.3.3.15), encoded by F953_RS01600.
- ATP + GTP + Water + sulfate => 5-adenylyl sulfate(2-) + GDP + hydrogenphosphate + Diphosphate in the cytosol. Sulfate adenyltransferase (EC 2.7.7.4), encoded by F953_RS11695 and F953_RS11690. MetaNetX MNXR69878.
- 2-Oxoglutarate + O2 + Taurine => Aminoacetaldehyde + Carbon dioxide + proton + Sulfite + Succinate in the cytosol. Taurine dioxygenase (EC 1.14.11.17), encoded by F953_RS12375. MetaNetX MNXR69939.
- Reduced FMN + O2 + Taurine => Aminoacetaldehyde + FMN + Water + proton + Sulfite in the cytosol. FMN-dependent monooxygenase taurine, encoded by WP_004907334.1 or F953_RS01840. MetaNetX MNXR82821.
- Water + Phosphoadenosine phosphosulfate + Reduced thioredoxin => AMP + 2 proton + hydrogenphosphate + Sulfite + Oxidized thioredoxin in the cytosol. AMP,sulfite:thioredoxin-disulfide oxidoreductase(adenosine-5-phosphosulfate-forming) (EC 1.8.4.10), encoded by F953_RS03140 and F953_RS03140. MetaNetX MNXR81713.
- proton + Nicotinamide adenine dinucleotide phosphate - reduced + Oxidized thioredoxin <=> Nicotinamide adenine dinucleotide phosphate + Reduced thioredoxin in the cytosol. Thioredoxin reductase (EC 1.8.1.9), encoded by F953_RS12865. MetaNetX MNXR84310.

Genes: F953_RS04685, 1217666.3.697_12.peg, WP_004914115.1, WP_004662563.1, H2677_RS04955, WP_004913937.1, F953_RS17070, WP_004907316.1, F953_RS13080, F953_RS03140, F953_RS01600, F953_RS11695, F953_RS11690, 1217666.3.770_14.peg, F953_RS12375, WP_004907334.1, F953_RS01840, F953_RS12865